Gut microbiome atlas model msp_0530: Glycine, serine and threonine metabolism
Organism: Dorea longicatena 2 (metagenomic species pangenome msp_0530)
25 reactions.
The model file names no subsystems; reactions are grouped by the subsystem or pathway that their identifiers have in BiGG, VMH, KEGG or MetaCyc, so a group may be only a fragment of its pathway.

1. ATP:L-aspartate 4-phosphotransferase, EC 2.7.2.4
   ATP + L-Aspartate + H+ <=> ADP + 4-Phospho-L-aspartate  (cytosol)

2. L-Aspartate-4-semialdehyde:NADP+ oxidoreductase (phosphorylating), EC 1.2.1.11
   NADP + Phosphate + L-Aspartate4-semialdehyde <=> NADPH + 4-Phospho-L-aspartate  (cytosol)

3. L-O-Phosphoserine phosphohydrolase, EC 3.1.3.3
   H2O + phosphoserine => Phosphate + L-Serine + H+  (cytosol)

4. L-serine ammonia-lyase, EC 4.2.1.13, 4.3.1.15, 4.3.1.17, 4.3.1.19
   L-Serine => NH3 + Pyruvate  (cytosol)

5. L-Serine:pyruvate aminotransferase, EC 2.6.1.51
   Pyruvate + L-Serine <=> L-Alanine + Hydroxypyruvate  (cytosol)

6. L-Serine:glyoxylate aminotransferase, EC 2.6.1.45
   Glyoxalate + L-Serine <=> Glycine + Hydroxypyruvate  (cytosol)

7. Glycine:2-oxoglutarate aminotransferase, EC 2.6.1.4
   2-Oxoglutarate + Glycine <=> L-Glutamate + Glyoxalate  (cytosol)

8. 3-Phosphoserine:2-oxoglutarate aminotransferase, EC 2.6.1.52
   2-Oxoglutarate + phosphoserine <=> L-Glutamate + 3-Phosphonooxypyruvate  (cytosol)

9. L-2,4-diaminobutyrate:2-oxoglutarate 4-aminotransferase, EC 2.6.1.76
   L-Glutamate + L-Aspartate4-semialdehyde <=> 2-Oxoglutarate + L-2,4-Diaminobutyrate  (cytosol)

10. L-2,4-diaminobutanoate carboxy-lyase, EC 4.1.1.86
   H+ + L-2,4-Diaminobutyrate => CO2 + 1,3-Propanediamine  (cytosol)

11. 3-Phospho-D-glycerate:NAD+ 2-oxidoreductase, EC 1.1.1.95
   NADH + H+ + 3-Phosphonooxypyruvate => NAD + 3-Phosphoglycerate  (cytosol)

12. L-Threonine acetaldehyde-lyase, EC 4.1.2.5
   Glycine + Acetaldehyde => L-Threonine  (cytosol)

13. L-threonine ammonia-lyase, EC 4.3.1.19
   L-Threonine => NH3 + 2-Oxobutyrate  (cytosol)

14. L-Cystathionine Lysteine-lyase (deaminating), EC 4.4.1.1
   H2O + Cystathionine <=> NH3 + L-Cysteine + 2-Oxobutyrate  (cytosol)

15. 5,10-Methylenetetrahydrofolate:glycine hydroxymethyltransferase, EC 2.1.2.1
   H2O + Glycine + 5-10-Methylenetetrahydrofolate <=> L-Serine + Tetrahydrofolate  (cytosol)

16. L-Serine hydro-lyase (adding indoleglycerol-phosphate), EC 4.2.1.20
   L-Serine + Indoleglycerol phosphate => H2O + L-Tryptophan + Glyceraldehyde3-phosphate  (cytosol)

17. S-aminomethyldihydrolipoylprotein:(6S)-tetrahydrofolate, EC 2.1.2.10
   Tetrahydrofolate + S-Aminomethyldihydrolipoylprotein <=> NH3 + 5-10-Methylenetetrahydrofolate + Dihydrolipolprotein  (cytosol)

18. dihydrolipoylprotein:NAD+ oxidoreductase, EC 1.8.1.4
   NAD + Dihydrolipolprotein <=> NADH + H+ + Lipoylprotein  (cytosol)

19. Sarcosine:oxygen oxidoreductase (demethylating), EC 1.5.3.1
   H2O + O2 + Sarcosine => H2O2 + Glycine + Formaldehyde  (cytosol)

20. L-Threonine:NAD+ oxidoreductase, EC 1.1.1.103
   NADH + H+ + L-2-Amino-acetoacetate => NAD + L-Threonine  (cytosol)

21. ATP:L-homoserine O-phosphotransferase, EC 2.7.1.39
   ATP + L-Homoserine => ADP + O-Phospho-L-homoserine  (cytosol)

22. O-Phospho-L-homoserine phospho-lyase (adding water), EC 4.2.3.1, 4.2.99.2
   H2O + O-Phospho-L-homoserine => Phosphate + H+ + L-Threonine  (cytosol)

23. L-Allothreonine acetaldehyde-lyase, EC 4.1.2.5
   L-Allothreonine => Glycine + Acetaldehyde  (cytosol)

24. choline dehydrogenase, EC 1.1.1.1
   NADH + H+ + Betaine aldehyde => NAD + Choline  (cytosol)

25. rxn12191, EC 1.1.1.1
   NADPH + H+ + Betaine aldehyde => NADP + Choline  (cytosol)